One subsystem of 698954.3 (emmamglass/bacterialvaginosis_interactions), a genome-scale metabolic model of Gardnerella vaginalis 6420B: 5 reactions and 4 genes.
The model file names no subsystems; reactions are grouped by the subsystem or pathway that their identifiers have in BiGG, VMH, KEGG or MetaCyc, so a group may be only a fragment of its pathway.
The model names genes by KEGG entries, such as pmf:P9303_17651. These are probably homologs, not this organism's own genes.

reaction | equation | compartment | EC | gene rule | PMID
3-(4-Hydroxyphenyl)pyruvate keto-enol-isomerase | p-hydroxyphenylpyruvate => 4-Hydroxy-enol-phenylpyruvate | cytosol | 5.3.2.1 | pmf:P9303_17651 | -
3,4-Dihydroxy-L-Phenylalanine:Oxygen 4,5-Oxidoreductase (Recyclizing) | L-Dopa + O2 => 4-(L-Alanin-3-yl)-2-hydroxy-cis,cis-muconate 6-semialdehyde + H+ | cytosol | 1.13.11.-, 1.13.11.29 | mtv:RVBD_0781 | -
5-Oxopent-3-ene-1,2,5-tricarboxylate carboxy-lyase | 5-Carboxy-2-oxohept-3-enedioate + H+ => 2-Hydroxyhepta-2,4-dienedioate + CO2 | cytosol | 4.1.1.68 | aamy:GFC30_1750 | -
rxn02885 | 2-Oxohept-3-enedioate <=> 2-Hydroxyhepta-2,4-dienedioate | cytosol | 5.3.2.M1, 5.3.3.- | aamy:GFC30_1750 | -
3,4-Dihydroxyphenylglycolaldehyde Reductase | 3,4-Dihydroxymandelaldehyde + NADH + H+ <=> 3,4-Dihydroxyphenylethyleneglycol + NAD | cytosol | 1.1.1.1 | gva:HMPREF0424_0254 | -

Genes: pmf:P9303_17651, mtv:RVBD_0781, aamy:GFC30_1750, gva:HMPREF0424_0254

Subsystem: Tyrosine metabolism